# Fatty acid metabolism - Levilactobacillus koreensis
KEGG pathway lko01212
Organism: Levilactobacillus koreensis (Prokaryotes > Bacteria > Bacilli > Levilactobacillus)
Projected from a reference pathway through KEGG orthologs, so not all of it need apply to this organism.
Class: Pathway map

Reactions:
But-2-enoyl-[acyl-carrier protein] => Butyryl-[acp]. Butyryl-[acp] + NAD+ <=> But-2-enoyl-[acyl-carrier protein] + NADH + H+ (R04429, EC 1.3.1.9). Catalysed by enoyl-[acyl-carrier protein] reductase / trans-2-enoyl-CoA reductase (NAD+): ABN16_03990.
trans-Hex-2-enoyl-[acp] => Hexanoyl-[acp]. Hexanoyl-[acp] + NAD+ <=> trans-Hex-2-enoyl-[acp] + NADH + H+ (R04955, EC 1.3.1.9). Catalysed by enoyl-[acyl-carrier protein] reductase / trans-2-enoyl-CoA reductase (NAD+): ABN16_03990.
trans-Oct-2-enoyl-[acp] => Octanoyl-[acp]. Octanoyl-[acp] + NAD+ <=> trans-Oct-2-enoyl-[acp] + NADH + H+ (R04958, EC 1.3.1.9). Catalysed by enoyl-[acyl-carrier protein] reductase / trans-2-enoyl-CoA reductase (NAD+): ABN16_03990.
trans-Dec-2-enoyl-[acp] => Decanoyl-[acp]. Decanoyl-[acp] + NAD+ <=> trans-Dec-2-enoyl-[acp] + NADH + H+ (R04961, EC 1.3.1.9). Catalysed by enoyl-[acyl-carrier protein] reductase / trans-2-enoyl-CoA reductase (NAD+): ABN16_03990.
trans-Dodec-2-enoyl-[acp] => Dodecanoyl-[acyl-carrier protein]. Dodecanoyl-[acyl-carrier protein] + NAD+ <=> trans-Dodec-2-enoyl-[acp] + NADH + H+ (R04724, EC 1.3.1.9). Catalysed by enoyl-[acyl-carrier protein] reductase / trans-2-enoyl-CoA reductase (NAD+): ABN16_03990.
trans-Tetradec-2-enoyl-[acp] => Tetradecanoyl-[acp]. Tetradecanoyl-[acp] + NAD+ <=> trans-Tetradec-2-enoyl-[acp] + NADH + H+ (R04966, EC 1.3.1.9). Catalysed by enoyl-[acyl-carrier protein] reductase / trans-2-enoyl-CoA reductase (NAD+): ABN16_03990.
trans-Hexadec-2-enoyl-[acp] => Hexadecanoyl-[acp]. Hexadecanoyl-[acp] + NAD+ <=> trans-Hexadec-2-enoyl-[acp] + NADH + H+ (R04969, EC 1.3.1.9). Catalysed by enoyl-[acyl-carrier protein] reductase / trans-2-enoyl-CoA reductase (NAD+): ABN16_03990.
(S)-3-Hydroxyhexadecanoyl-CoA <=> 3-Oxopalmitoyl-CoA. (S)-3-Hydroxyhexadecanoyl-CoA + NAD+ <=> 3-Oxopalmitoyl-CoA + NADH + H+ (R04737, EC 1.1.1.35). Catalysed by 3-hydroxyacyl-CoA dehydrogenase: ABN16_01830.
(S)-3-Hydroxytetradecanoyl-CoA <=> 3-Oxotetradecanoyl-CoA. (S)-3-Hydroxytetradecanoyl-CoA + NAD+ <=> 3-Oxotetradecanoyl-CoA + NADH (R04739, EC 1.1.1.35). Catalysed by 3-hydroxyacyl-CoA dehydrogenase: ABN16_01830.
(S)-3-Hydroxydodecanoyl-CoA <=> 3-Oxododecanoyl-CoA. (S)-3-Hydroxydodecanoyl-CoA + NAD+ <=> 3-Oxododecanoyl-CoA + NADH + H+ (R04741, EC 1.1.1.35). Catalysed by 3-hydroxyacyl-CoA dehydrogenase: ABN16_01830.
(S)-Hydroxydecanoyl-CoA <=> 3-Oxodecanoyl-CoA. (S)-Hydroxydecanoyl-CoA + NAD+ <=> 3-Oxodecanoyl-CoA + NADH + H+ (R04743, EC 1.1.1.35). Catalysed by 3-hydroxyacyl-CoA dehydrogenase: ABN16_01830.
(S)-3-Hydroxyoctanoyl-CoA <=> 3-Oxooctanoyl-CoA. (S)-3-Hydroxyoctanoyl-CoA + NAD+ <=> 3-Oxooctanoyl-CoA + NADH + H+ (R04745, EC 1.1.1.35). Catalysed by 3-hydroxyacyl-CoA dehydrogenase: ABN16_01830.
(S)-Hydroxyhexanoyl-CoA <=> 3-Oxohexanoyl-CoA. (S)-Hydroxyhexanoyl-CoA + NAD+ <=> 3-Oxohexanoyl-CoA + NADH + H+ (R04748, EC 1.1.1.35). Catalysed by 3-hydroxyacyl-CoA dehydrogenase: ABN16_01830.
3-Oxohexanoyl-CoA <=> Butanoyl-CoA + Acetyl-CoA. Acetyl-CoA + Butanoyl-CoA <=> CoA + 3-Oxohexanoyl-CoA (R01177, EC 2.3.1.9). Catalysed by acetyl-CoA C-acetyltransferase: ABN16_05920.
(S)-3-Hydroxybutanoyl-CoA <=> Acetoacetyl-CoA. (S)-3-Hydroxybutanoyl-CoA + NAD+ <=> Acetoacetyl-CoA + NADH + H+ (R01975, EC 1.1.1.35). Catalysed by 3-hydroxyacyl-CoA dehydrogenase: ABN16_01830.
Acetoacetyl-CoA <=> Acetyl-CoA. 2 Acetyl-CoA <=> CoA + Acetoacetyl-CoA (R00238, EC 2.3.1.9). Catalysed by acetyl-CoA C-acetyltransferase: ABN16_05920.
